Steroid degradation - Microbulbifer sp. A4B17
KEGG pathway mii00984
Organism: Microbulbifer sp. A4B17 (Prokaryotes > Bacteria > other Gammaproteobacteria > Microbulbifer)
Derived from the reference map by orthology, which does not show that the pathway is active here.
Class: Metabolism > Xenobiotics biodegradation and metabolism

[Reactions]
- 3-Hydroxy-9,10-secoandrosta-1,3,5(10)-triene-9,17-dione => 3,4-Dihydroxy-9,10-secoandrosta-1,3,5(10)-triene-9,17-dione. 3-Hydroxy-9,10-secoandrosta-1,3,5(10)-triene-9,17-dione + Reduced FMN + Oxygen <=> 3,4-Dihydroxy-9,10-secoandrosta-1,3,5(10)-triene-9,17-dione + FMN + H2O (R09819, EC 1.14.14.12). Catalysed by 3-hydroxy-9,10-secoandrosta-1,3,5(10)-triene-9,17-dione monooxygenase reductase component: BTJ40_16110.
- 3-[(3aS,4S,5R,7aS)-5-Hydroxy-7a-methyl-1-oxooctahydro-1H-inden-4-yl]-3-oxopropanoyl-CoA => Acetyl-CoA + (3aS,4S,5R,7aS)-5-Hydroxy-7a-methyl-1-oxooctahydro-1H-indene-4-carboxyl-CoA. 3-[(3aS,4S,5R,7aS)-5-Hydroxy-7a-methyl-1-oxooctahydro-1H-inden-4-yl]-3-oxopropanoyl-CoA + CoA <=> (3aS,4S,5R,7aS)-5-Hydroxy-7a-methyl-1-oxooctahydro-1H-indene-4-carboxyl-CoA + Acetyl-CoA (R13479, EC 2.3.1.16). Catalysed by acetyl-CoA acyltransferase: BTJ40_08425.
- 9-Carboxy-6-methyl-3,7-dioxononanoyl-CoA => Acetyl-CoA + 7-Carboxy-4-methyl-5-oxoheptanoyl-CoA. 9-Carboxy-6-methyl-3,7-dioxononanoyl-CoA + CoA <=> 7-Carboxy-4-methyl-5-oxoheptanoyl-CoA + Acetyl-CoA (R13483, EC 2.3.1.16). Catalysed by acetyl-CoA acyltransferase: BTJ40_08425.
- (25R)-3-Oxocholest-4-en-26-oyl-CoA <=> (25S)-3-Oxocholest-4-en-26-oyl-CoA (R13462, EC 5.1.99.4). Catalysed by alpha-methylacyl-CoA racemase: BTJ40_20330.
- 3,24-Dioxocholest-4-en-26-oyl-CoA => Propanoyl-CoA + 3-Oxochol-4-en-24-oyl-CoA. 3,24-Dioxocholest-4-en-26-oyl-CoA + CoA <=> 3-Oxochol-4-en-24-oyl-CoA + Propanoyl-CoA (R13467, EC 2.3.1.16). Catalysed by acetyl-CoA acyltransferase: BTJ40_08425.
- 3,22-Dioxochol-4-en-24-oyl-CoA => Acetyl-CoA + 3-Oxopregnene-20-carboxyl-CoA. 3,22-Dioxochol-4-en-24-oyl-CoA + CoA <=> 3-Oxopregnene-20-carboxyl-CoA + Acetyl-CoA (R13471, EC 2.3.1.16). Catalysed by acetyl-CoA acyltransferase: BTJ40_08425.
